One subsystem of AGORA 1.03 Bacillus fordii DSM 16014, a genome-scale metabolic model of Bacillus fordii DSM 16014: 5 reactions and 7 genes.

- D-Fructose 1-phosphate <=> Dihydroxyacetone phosphate + D-Glyceraldehyde in the cytosol. D-Fructose 1-Phosphate D-Glyceraldehyde-3-Phosphate-Lyase (EC 4.1.2.13), encoded by g.29556.CDS.104 or g.29556.CDS.3875.
- ATP + D-Glyceraldehyde => ADP + Glyceraldehyde 3-phosphate + H+ in the cytosol. Triokinase (EC 2.7.1.28), encoded by g.29556.CDS.3450 or g.29556.CDS.1801.
- ATP + D-Fructose => ADP + D-Fructose 6-phosphate + H+ in the cytosol. Hexokinase (D-Fructose:ATP) (EC 2.7.1.1, 2.7.1.4), encoded by g.29556.CDS.3952.
- D-Mannose 6-phosphate <=> D-Fructose 6-phosphate in the cytosol. Mannose-6-Phosphate Isomerase (EC 5.3.1.8), encoded by g.29556.CDS.3459.
- D-Mannose 1-phosphate <=> D-Mannose 6-phosphate in the cytosol. Phosphomannomutase (EC 5.4.2.8), encoded by g.29556.CDS.1573.

Genes: g.29556.CDS.104, g.29556.CDS.3875, g.29556.CDS.3952, g.29556.CDS.3459, g.29556.CDS.1573, g.29556.CDS.3450, g.29556.CDS.1801

Subsystem: Fructose and mannose metabolism